Cricetulus griseus (cnapy-org/metabolic-pathway-maps): PYRIMIDINE SYNTHESIS
Organism: Cricetulus griseus
17 reactions and 11 genes.

- ATP + L-Glutamine + H2O + UTP -> ADP + CTP + L-Glutamate + 2 H+ + Phosphate in the cytosol. CTP synthase (glutamine) (EC 6.3.4.2), encoded by Ctps2 or Ctps1.
- DGTP + Deoxyuridine -> DGDP + DUMP + H+ in the mitochondria. RE1530, encoded by Tk2.
- DTDP + H+ + Phosphoenolpyruvate -> DTTP + Pyruvate in the cytosol. RE2954, no gene assigned.
- DATP + DTDP <-> DADP + DTTP in the cytosol. RE0453, no gene assigned.
- ATP + Uridine -> ADP + H+ + UMP in the cytosol. Uridine kinase  ATPUridine (EC 2.7.1.213, 2.7.1.48), encoded by Uck1 or Uck2.
- 2 ATP + L-Glutamine + H2O + Bicarbonate -> 2 ADP + Carbamoyl phosphate + L-Glutamate + 2 H+ + Phosphate in the cytosol. Carbamoyl-phosphate synthase (glutamine-hydrolysing) (EC 6.3.5.5), encoded by Cad.
- L-Aspartate + Carbamoyl phosphate <-> N-Carbamoyl-L-aspartate + H+ + Phosphate in the cytosol. Aspartate carbamoyltransferase (EC 2.1.3.2), encoded by Cad.
- (S)-Dihydroorotate + H2O <-> N-Carbamoyl-L-aspartate + H+ in the cytosol. Dihydroorotase (EC 3.5.2.3), encoded by Cad.
- (S)-Dihydroorotate [cytosol] + Q10 c [mitochondria] -> Orotate [cytosol] + Q10h2 c [mitochondria]. Dihydoorotic acid dehydrogenase (quinone10), encoded by Dhodh.
- Orotidine 5'-phosphate + Diphosphate <-> Orotate + 5-Phospho-alpha-D-ribose 1-diphosphate in the cytosol. Orotate phosphoribosyltransferase (EC 2.4.2.10), encoded by Umps.
- H+ + Orotidine 5'-phosphate -> CO2 + UMP in the cytosol. Orotidine-5'-phosphate decarboxylase (EC 4.1.1.23), encoded by Umps.
- ATP + DTMP -> ADP + DTDP in the mitochondria. DTMP kinase in mitochondria (EC 2.7.4.12, 2.7.4.13, 2.7.4.9), no gene assigned.
- DATP + DTDP <-> DADP + DTTP in the mitochondria. RE0453, encoded by Nme4.
- DATP + DTMP <-> DADP + DTDP in the mitochondria. RE0452, no gene assigned.
- DATP + DTMP <-> DADP + DTDP in the nucleus. RE0452, no gene assigned.
- DATP + DTDP <-> DADP + DTTP in the nucleus. RE0453, encoded by LOC100765627 or LOC100765914.
- DGTP + Deoxyuridine <-> DGDP + DUMP + H+ in the cytosol. RE1530, no gene assigned.